Aminobenzoate degradation in Neisseria meningitidis FAM18
Subsystem of 272831.7 (emmamglass/PATHGENN), a genome-scale metabolic model of Neisseria meningitidis FAM18. It holds 4 reactions and 5 genes.
The model file names no subsystems; reactions are grouped by the subsystem or pathway that their identifiers have in BiGG, VMH, KEGG or MetaCyc, so a group may be only a fragment of its pathway.
Gene identifiers with a prefix, such as nmd:NMBG2136_1834, appear to be sequence matches in KEGG and can belong to other species.

- 4-Hydroxybenzoate + H+ => Phenol + CO2 in the cytosol. 4-Hydroxybenzoate Carboxy-Lyase (Phenol-Forming) (EC 4.1.1.61), encoded by nmd:NMBG2136_1834.
- Benzamide + H2O => NH3 + Benzoate in the cytosol. Acylamide aminohydrolase (EC 3.5.1.4), encoded by vei:Veis_0353 or lagg:B0E33_10030.
- Cyanobenzene + 2 H2O <=> NH3 + Benzoate in the cytosol. Nitrile aminohydrolase (EC 3.5.5.1), encoded by pse:NH8B_1273.
- Vanillin + H2O + NAD <=> Vanillate + NADH + 2 H+ in the cytosol. vanillin:NAD oxidoreductase (EC 1.2.1.67), encoded by phr:C6569_00880.